One subsystem of Path2Models BMID000000141062, a genome-scale metabolic model of Klebsiella pneumoniae subsp. pneumoniae (strain HS11286): 2 reactions and 3 genes.
The model assigns no subsystems; reactions are grouped by the KEGG pathway of their KEGG reaction, so a group may be only a fragment of its pathway. Arrows are two-way because the pipeline did not curate directions.

- H2O + lactosyl-N-acylsphingosine <-> D-galactosyl-N-acylsphingosine + D-galactopyranose in the intracellular. Digalactosylceramide galactohydrolase (EC 3.2.1.22), encoded by KPHS_00550 or KPHS_03480.
- 2 H(+) + D-galactosyl-N-acylsphingosine + sulfate <-> galactosylceramide sulfate + H2O in the intracellular. Sulfatide sulfohydrolase (EC 3.1.6.1, 3.1.6.8), encoded by KPHS_13450.

Genes: KPHS_00550, KPHS_03480, KPHS_13450

Subsystem: Sphingolipid metabolism